Mergem of  translated to metanetx (mergem v1.1.0) (natJimenez/eukaryo_methods): ubiquinol-9 biosynthesis (eukaryotic)
Organism: an organism or community that the file does not name
4 reactions and 4 genes.

- S-adenosyl-L-methionine + 3-demethylubiquinol-9 => H+ + ubiquinol-9 + S-adenosyl-L-homocysteine in the cytosol. 3-demethylubiquinol 3-O-methyltransferase, encoded by gp_EGV__NINE____EIGHT____SEVEN____NINE____ONE______FOUR____SIX______ONE__ or gp_EGV__NINE____TWO____THREE____FOUR____NINE______FOUR____SIX______ONE__.
- all-trans-nonaprenyl diphosphate + 4-hydroxybenzoate => 3-nonaprenyl-4-hydroxybenzoate + diphosphate in the cytosol. 4-hydroxybenzoate-nonaprenyl transferase, encoded by gp_EGV__NINE____EIGHT____NINE____ONE____THREE______FOUR____SIX______ONE__.
- S-adenosyl-L-methionine + 2-methoxy-6-all trans-nonaprenyl-1,4-benzoquinol => H+ + 6-methoxy-3-methyl-2-all-trans-nonaprenyl-1,4-benzoquinol + S-adenosyl-L-homocysteine in the cytosol. RXN-9242, encoded by gp_EGW__ONE____ZERO____FIVE____EIGHT____NINE______FOUR____SIX______ONE__.
- S-adenosyl-L-methionine + 3,4-dihydroxy-5-all-trans-nonaprenylbenzoate => H+ + 3-methoxy-4-hydroxy-5-all-trans-nonaprenylbenzoate + S-adenosyl-L-homocysteine in the cytosol. nonaprenyldihydroxybenzoate methyltransferase, encoded by gp_EGV__NINE____EIGHT____SEVEN____NINE____ONE______FOUR____SIX______ONE__ or gp_EGV__NINE____TWO____THREE____FOUR____NINE______FOUR____SIX______ONE__.

Genes: gp_EGV__NINE____EIGHT____SEVEN____NINE____ONE______FOUR____SIX______ONE__, gp_EGV__NINE____TWO____THREE____FOUR____NINE______FOUR____SIX______ONE__, gp_EGV__NINE____EIGHT____NINE____ONE____THREE______FOUR____SIX______ONE__, gp_EGW__ONE____ZERO____FIVE____EIGHT____NINE______FOUR____SIX______ONE__